heme b biosynthesis I (aerobic) in an organism or community that the file does not name
Subsystem of GCA_001729785.1 (dienerlab/2026_strain_course), a genome-scale metabolic model of an organism or community that the file does not name. It holds 8 reactions and 6 genes.

- 4 H+ + UroporphyrinogenIII -> 4 CO2 + CoproporphyrinogenIII in the cytosol. Uroporphyrinogen-III carboxy-lyase (EC 4.1.1.37), encoded by CP017183_1_253. KEGG R03197; MetaNetX MNXR105140.
- 2 H+ + O2 + CoproporphyrinogenIII -> 2 H2O + 2 CO2 + ProtoporphyrinogenIX in the cytosol. Coproporphyrinogen:oxygen oxidoreductase(decarboxylating) (EC 1.3.3.3), encoded by CP017183_1_3063. KEGG R03220; MetaNetX MNXR96880.
- 3 O2 + 2 ProtoporphyrinogenIX -> 6 H2O + 2 Protoporphyrin in the cytosol. Protoporphyrinogen-IX:oxygen oxidoreductase (EC 1.3.3.4), encoded by CP017183_1_4111.
- Fe2+ + Protoporphyrin <-> 2 H+ + Heme in the cytosol. protoheme ferro-lyase (protoporphyrin-forming) (EC 4.98.1.1), encoded by CP017183_1_1002 or CP017183_1_1523 or CP017183_1_3058.
- 1.5 O2 + ProtoporphyrinogenIX -> 3 H2O + Protoporphyrin in the cytosol. protoporphyrinogen oxidase (aerobic) (EC 1.3.3.4), encoded by CP017183_1_4111.
- 3 Fumarate + ProtoporphyrinogenIX -> Protoporphyrin + 3 Succinate in the cytosol. protoporphyrinogen oxidase (anaerobic) (EC 1.3.3.4), encoded by CP017183_1_4111.
- 2 H+ + 2 O2 + CoproporphyrinogenIII -> 2 CO2 + 2 H2O2 + ProtoporphyrinogenIX in the cytosol. coproporphyrinogen oxidase (EC 1.3.3.3), encoded by CP017183_1_3063.
- 4 H+ + UroporphyrinogenI -> 4 CO2 + CoproporphyrinogenI in the cytosol. Uroporphyrinogen I carboxy-lyase (EC 4.1.1.37), encoded by CP017183_1_253. KEGG R04972; MetaNetX MNXR105141.

Genes: CP017183_1_1002, CP017183_1_1523, CP017183_1_3058, CP017183_1_253, CP017183_1_3063, CP017183_1_4111